blankName (saracardoso/Metabolic_Models): Glucocorticoid biosynthesis
Organism: Homo sapiens
11 reactions and 8 genes.

1. MAR01979, EC 1.1.1.145
   NAD+ + pregnenolone → H+ + NADH + pregn-5-ene-3,20-dione  (cytosol)
   Genes: HSD3B1 or HSD3B2
   Evidence: PMID 2243100, 2770297, 1944309, 12832414 Closed in the default model.

2. MAR01980, EC 5.3.3.1
   pregn-5-ene-3,20-dione → progesterone  (cytosol)
   Genes: HSD3B1 or HSD3B2
   Evidence: PMID 2243100, 2770297, 1944309, 12832414 Closed in the default model.

3. MAR01981, EC 1.14.99.9
   H+ + NADPH + O2 + progesterone → 17alpha-hydroxyprogesterone + H2O + NADP+  (cytosol)
   Genes: CYP17A1
   Evidence: PMID 10406467

4. MAR01985, EC 1.14.99.-
   17alpha-hydroxyprogesterone + NADPH + O2 → 4-androstene-3,17-dione + acetate + H2O + NADP+  (cytosol)
   Genes: CYP17A1 or BCO2
   Evidence: PMID 7578007, 10049998, 10049998, 7578007 Closed in the default model.

5. MAR01988, EC 1.14.99.10
   17alpha-hydroxyprogesterone + H+ + NADPH + O2 → 11-deoxycortisol + H2O + NADP+  (cytosol)
   Genes: CYP21A2
   Evidence: PMID 3487786, 3038528 Closed in the default model.

6. MAR01987, EC 1.14.99.-
   17alpha-hydroxyprogesterone + NADPH + O2 ⇌ 4-androstene-3,17-dione + acetate + H2O + NADP+  (endoplasmic reticulum)
   Genes: CYP17A1 or BCO2
   Evidence: PMID 7578007, 10049998, 10049998, 7578007

7. MAR01995, EC 1.14.15.4
   11-deoxycortisol + H+ + NADPH + O2 → cortisol + H2O + NADP+  (mitochondria)
   Genes: CYP11B1 or CYP11B2
   Evidence: PMID 2592361, 1741400, 9536209 Closed in the default model.

8. MAR02000, EC 1.14.15.4, 1.14.99.-
   cortisol + H+ + 2 NADPH + O2 → 11beta-hydroxyandrost-4-ene-3,17-dione + acetate + 2 H2O + 2 NADP+  (mitochondria)
   Genes: CYP17A1 or CYP11B1 or CYP11B2 or BCO2
   Evidence: PMID 10049998

9. MAR01996, EC 1.1.1.146
   cortisol + NADP+ → cortisone + H+ + NADPH  (cytosol)
   Genes: HSD11B1
   Evidence: PMID 1885595

10. MAR01999, EC 1.14.15.4, 1.14.99.9
   cortisol + H+ + 2 NADPH + O2 → 11beta-hydroxyandrost-4-ene-3,17-dione + acetate + 2 H2O + 2 NADP+  (cytosol)
   Genes: CYP17A1 or CYP11B1 or CYP11B2 or BCO2
   Evidence: PMID 10049998

11. MAR02001, EC 1.14.15.4, 1.14.99.-
   cortisol + H+ + 2 NADPH + O2 → 11beta-hydroxyandrost-4-ene-3,17-dione + acetate + 2 H2O + 2 NADP+  (endoplasmic reticulum)
   Genes: CYP17A1 or CYP11B1 or CYP11B2 or BCO2
   Evidence: PMID 10049998 Closed in the default model.